Triacylglycerol Degradation TG(22:1(13Z)/20:1(13Z)/22:1(13Z)) (SMP0014173, PW015037)

Organism: Arabidopsis thaliana
Category: Metabolite Pathway / Metabolic

Description:
In higher plants, the primary seed storage reserve is triacylglycerol rather than carbohydrates. Thus, triacylglycerol degradation is an important pathway from which plants obtain energy for growth. First, triacylglycerol lipase, an enzyme localized to the oil body (storage vacuole) membrane, catalyzes the conversion of a triglyceride into a 1,2-diglyceride. Second, the predicted enzyme diglyceride lipase (coloured orange in the image) is theorized to catalyze the conversion of a 1,2-diglyceride iinto a 2-acylglycerol. Third, a 2-acylglycerol is spontaneously converted into a 1-monoglyceride. Fourth, acylhydrolase catalyzes the conversion of a 1-monoglyceride into glycerol. Fifth, glycerol kinase catalyzes the conversion of glycerol into glycerol 3-phosphate. Sixth, glycerol-3-phosphate dehydrogenase (coloured dark green in the image), localized to the mitochondrial inner membrane, catalyzes the conversion of glycerol 3-phosphate into glycerone phosphate.

Proteins:
glycerol kinase (NHO1, Q9M8L4); acylhydrolase (DSEL, O49523); glycerol 3-phosphate transporter (?, Z0Z000); glycerol-3-phosphate dehydrogenase (SDP6, Q9SS48); diglyceride lipase (?, Z0Z000); triacylglycerol lipase (SDP1, Q9LZA6)

Metabolites:
Adenosine diphosphate; Adenosine triphosphate; DG(22:1(13Z)/20:1(13Z)/0:0); Erucic acid; Glycerol; Glycerol 3-phosphate; Glycerone phosphate; Hydrogen Ion; MG(0:0/20:1(13Z)/0:0); MG(20:1(13Z)/0:0/0:0); Paullinic acid; TG(22:1(13Z)/20:1(13Z)/22:1(13Z)); Water; an electron-transfer quinone; electron-transfer quinol

Steps:
1. Water + TG(22:1(13Z)/20:1(13Z)/22:1(13Z)) => DG(22:1(13Z)/20:1(13Z)/0:0) + Hydrogen Ion + Erucic acid; catalysed by triacylglycerol lipase (SDP1); EC 3.1.1.3
2. Water + DG(22:1(13Z)/20:1(13Z)/0:0) => Hydrogen Ion + MG(0:0/20:1(13Z)/0:0) + Erucic acid; catalysed by diglyceride lipase (?); EC 3.1.1.34/3.1.1.79
3. MG(0:0/20:1(13Z)/0:0) => MG(20:1(13Z)/0:0/0:0); spontaneous
4. Water + MG(20:1(13Z)/0:0/0:0) => Glycerol + Paullinic acid + Hydrogen Ion; catalysed by acylhydrolase (DSEL); EC 3.1.1.23
5. Glycerol + Adenosine triphosphate <=> Adenosine diphosphate + Hydrogen Ion + Glycerol 3-phosphate; catalysed by glycerol kinase (NHO1); EC 2.7.1.30
6. Transport: Glycerol 3-phosphate [Cytosol] => Glycerol 3-phosphate [Mitochondrial Inner Membrane]; transporter: glycerol 3-phosphate transporter (?)
7. Glycerol 3-phosphate + an electron-transfer quinone => Glycerone phosphate + electron-transfer quinol; catalysed by glycerol-3-phosphate dehydrogenase (SDP6); EC 1.1.5.3

Linked pathways:
diacylglycerol and triacylglycerol biosynthesis via TG(22:1(13Z)/20:1(13Z)/22:1(13Z))

References:
PMID 22303259, PMID 21477884, PMID 14756771, PMID 12586344, PMID 11130712, PMID 27862469, PMID 11130713